L-homocysteine biosynthesis in an organism or community that the file does not name
Subsystem of output (mishakula-group/BioEMMA_article), a genome-scale metabolic model of an organism or community that the file does not name. It holds 3 reactions and 3 genes.

1. O-acetyl-L-homoserine:methanethiol 3-amino-3-carboxypropyltransferase (rxn00453_c0), EC 2.5.1.49
   MTTL + O-Acetyl-L-homoserine => H+ + L-Methionine + Acetate  (cytosol)
   Genes: BJKHBEAE_03235
   KEGG R00651; MetaNetX MNXR95634

2. O-acetyl-L-homoserine:hydrogen sulfide S-(3-amino-3-carboxypropyl)transferase (rxn00952_c0), EC 2.5.1.49
   O-Acetyl-L-homoserine + H2S => Acetate + Homocysteine  (cytosol)
   Genes: BJKHBEAE_03235
   KEGG R01287; MetaNetX MNXR95631

3. O3-acetyl-L-serine:thiosulfate 2-amino-2-carboxyethyltransferase (reducing, L-cysteine-forming) (rxn05733_c0), EC 2.5.1.47
   O-Acetyl-L-serine + H2S2O3 + trdrd => H+ + Acetate + L-Cysteine + Sulfite + trdox  (cytosol)
   Genes: BJKHBEAE_01286 or BJKHBEAE_01293 or BJKHBEAE_03235
   KEGG R04859; MetaNetX MNXR95636

Genes: BJKHBEAE_03235, BJKHBEAE_01286, BJKHBEAE_01293